Citric acid cycle in Staphylococcus aureus subsp aureus VRS11b
Subsystem of AGORA2 Staphylococcus aureus subsp aureus VRS11b, a genome-scale metabolic model of Staphylococcus aureus subsp aureus VRS11b, version 2.01. It holds 21 reactions and 21 genes.

- Citrate <=> cis-Aconitate + H2O in the cytosol. aconitase (half-reaction A, Citrate hydro-lyase) (EC 4.2.1.3), encoded by MQW_RS11870 and unknown gene. MetaNetX MNXR443.
- cis-Aconitate + H2O <=> Isocitrate in the cytosol. aconitase (half-reaction B, Isocitrate hydro-lyase) (EC 4.2.1.3), encoded by unknown gene and MQW_RS11870. MetaNetX MNXR30609.
- Isocitrate + NAD+ => 2-Oxoglutarate + CO2 + NADH in the cytosol. isocitrate dehydrogenase NAD irreversible, no gene assigned.
- CO2 + Reduced ferredoxin + Succinyl-CoA <=> 2-Oxoglutarate + CoA + Oxidized ferredoxin + H+ in the cytosol. 2-oxoglutarate synthase (rev) (EC 1.2.7.3), encoded by MQW_RS11565 or MQW_RS11570. MetaNetX MNXR84838.
- 2-Oxoglutarate + H+ + Thiamine diphosphate => 3-Carboxy-1-hydroxypropyl-ThPP + CO2 in the cytosol. 2-oxoglutarate dehydrogenase (EC 1.2.4.2), encoded by 1116225.3.1334_12.peg or 1116225.3.1335_11.peg. MetaNetX MNXR70375.
- 3-Carboxy-1-hydroxypropyl-ThPP + lipoamide <=> S-Succinyldihydrolipoamide + Thiamine diphosphate in the cytosol. 3-Carboxy-1-hydroxypropyl-ThPP:lipoamide (EC 1.2.4.2), encoded by 1116225.3.1334_12.peg or 1116225.3.1335_11.peg. MetaNetX MNXR79613.
- Isocitrate + NADP+ => 2-Oxoglutarate + CO2 + NADPH in the cytosol. Isocitrate Dehydrogenase (NADP) (EC 1.1.1.42), encoded by 1116225.3.1614_7.peg.
- Citrate + CoA + H+ <=> Acetyl-CoA + H2O + Oxaloacetate in the cytosol. Oxaloacetate synthase, reversible (EC 2.3.3.1, 2.3.3.3, 4.1.3.7), encoded by 1116225.3.1615.peg. MetaNetX MNXR1298.
- L-malate + NAD+ <=> H+ + NADH + Oxaloacetate in the cytosol. Malate Dehydrogenase (EC 1.1.1.299, 1.1.1.37), encoded by 1116225.3.249_38.peg. Rhea 21435; KEGG R00342; MetaNetX MNXR101439.
- ATP + Oxaloacetate => ADP + CO2 + Phosphoenolpyruvate in the cytosol. phosphoenolpyruvate carboxykinase (EC 4.1.1.49), encoded by 1116225.3.1706_20.peg.
- FADH2 + Ubiquinone-8 <=> FAD + Ubiquinol-8 in the cytosol. succinate dehyrdogenase (EC 1.3.99.1), encoded by (MQW_RS10860 and MQW_RS10855) or MQW_RS10850. MetaNetX MNXR84240.
- Fumarate + Ubiquinol-8 => Ubiquinone-8 + Succinate in the cytosol. fumarate reductase (EC 1.3.99.1), no gene assigned.
- FAD + Succinate <=> FADH2 + Fumarate in the cytosol. succinate dehydrogenase (EC 1.3.5.2), encoded by MQW_RS10855 and MQW_RS10850 and MQW_RS10860. MetaNetX MNXR82874.
- Fumarate + H2O <=> L-malate in the cytosol. Fumarase (EC 4.2.1.2), encoded by 1116225.3.1767_36.peg. Rhea 12463; KEGG R01082; MetaNetX MNXR99705.
- FAD + L-malate => FADH2 + Oxaloacetate in the cytosol. (S)-Malate:FAD oxidoreductase, irreversible, encoded by MQW_RS18090 or MQW_RS16900.
- L-malate + Ubiquinone-8 => Oxaloacetate + Ubiquinol-8 in the cytosol. Malate dehydrogenase (ubiquinone 8 as acceptor) (EC 1.1.5.4), encoded by 1116225.3.2258_40.peg. MetaNetX MNXR69427.
- L-malate + Menaquinone 8 => Menaquinol 8 + Oxaloacetate in the cytosol. Malate dehydrogenase (menaquinone 8 as acceptor) (EC 1.1.5.4), encoded by 1116225.3.2258_40.peg. MetaNetX MNXR26688.
- Ubiquinone-8 + Succinate => Fumarate + Ubiquinol-8 in the cytosol. succinate dehydrogenase (irreversible) (EC 1.3.5.2), encoded by 1116225.3.1060_32.peg or 1116225.3.1061_27.peg or 1116225.3.1062_28.peg. MetaNetX MNXR69008.
- Menaquinone 8 + Succinate => Fumarate + Menaquinol 8 in the cytosol. succinate dehydrogenase (irreversible) (menaquinone8), encoded by 1116225.3.1060_32.peg or 1116225.3.1061_27.peg or 1116225.3.1062_28.peg.
- ATP + CoA + Succinate <=> ADP + phosphate + Succinyl-CoA in the cytosol. succinyl-CoA synthetase (ADP-forming) (EC 6.2.1.5), encoded by 1116225.3.1163_21.peg or 1116225.3.1164_20.peg. MetaNetX MNXR4958.
- dihydrolipoamide + Succinyl-CoA => S-Succinyldihydrolipoamide + CoA in the cytosol. succinyl-CoA:enzyme N6-(dihydrolipoyl)lysine S-succinyltransferase, irreversible, encoded by 1116225.3.1334_12.peg or 1116225.3.1335_11.peg.